Gut microbiome atlas model msp_0760: Sulfur metabolism
Organism: Clostridium sp. 29 15 & CAG:265 (metagenomic species pangenome msp_0760)
3 reactions.
The model file names no subsystems; reactions are grouped by the subsystem or pathway that their identifiers have in BiGG, VMH, KEGG or MetaCyc, so a group may be only a fragment of its pathway.

reaction | equation | compartment | EC | gene rule | PMID
3'-Phospho-5'-adenylyl sulfate 3'(2')-phosphohydrolase | H2O + 3-phosphoadenylylsulfate -> Phosphate + H+ + APS | cytosol | 3.1.3.7 | - | -
Sulfur:oxygen oxidoreductase | H2O + O2 + S -> H+ + Sulfite | cytosol | 1.13.11.18 | - | -
hydrogen-sulfide:NADP+ oxidoreductase | 3 NADPH + 4 H+ + Sulfite -> 3 H2O + 3 NADP + H2S | cytosol | 1.8.1.2, 1.8.2.2 | - | -